Thiamine metabolism in Microbacterium aurantiacum
Subsystem of KBase model GCF_001652465.1, a genome-scale metabolic model of Microbacterium aurantiacum. It holds 6 reactions and 6 genes.
The model file names no subsystems; reactions are grouped by the subsystem or pathway that their identifiers have in BiGG, VMH, KEGG or MetaCyc, so a group may be only a fragment of its pathway.

reaction | equation | compartment | EC | gene rule | PMID
ATP:4-amino-5-hydroxymethyl-2-methylpyrimidine 5-phosphotransferase | ATP + Toxopyrimidine <=> ADP + H+ + 4-Amino-5-phosphomethyl-2-methylpyrimidine | cytosol | 2.7.1.49 | A8L33_RS06425 | -
ATP:4-amino-2-methyl-5-phosphomethylpyrimidine phosphotransferase | ATP + H+ + 4-Amino-5-phosphomethyl-2-methylpyrimidine <=> ADP + 4-Amino-2-methyl-5-diphosphomethylpyrimidine | cytosol | 2.7.4.7 | A8L33_RS06425 | -
2-methyl-4-amino-5-hydroxymethylpyrimidine-diphosphate:4-methyl-5-(2-phosphoethyl)-thiazole 2-methyl-4-aminopyridine-5-methenyltransferase | 4-Methyl-5--2-phosphoethyl-thiazole + 4-Amino-2-methyl-5-diphosphomethylpyrimidine <=> PPi + Thiamine phosphate | cytosol | 2.5.1.3 | A8L33_RS06420 | -
ATP:thiamin-phosphate phosphotransferase | ATP + H+ + Thiamine phosphate <=> ADP + TPP | cytosol | 2.7.4.16 | A8L33_RS11490 | -
1-Deoxy-D-xylulose-5-phosphate pyruvate-lyase (carboxylating) | Pyruvate + H+ + Glyceraldehyde3-phosphate => CO2 + 1-deoxy-D-xylulose5-phosphate | cytosol | 2.2.1.7 | A8L33_RS10390 and A8L33_RS10405 | -
ATP:4-methyl-5-(2-hydroxyethyl)-thiazole 2-phosphotransferase | ATP + 4-Methyl-5--2-hydroxyethyl-thiazole <=> ADP + H+ + 4-Methyl-5--2-phosphoethyl-thiazole | cytosol | 2.7.1.50 | A8L33_RS06415 | -